Pathway: Biosynthesis of secondary metabolites - Yersinia kristensenii (part 1 of 3)
KEGG pathway yki01110
Organism: Yersinia kristensenii (Prokaryotes > Bacteria > Enterobacteria > Yersinia)
Projected from a reference pathway through KEGG orthologs, so not all of it need apply to this organism.
Class: Pathway map

[Heme biosynthesis, plants and bacteria, glutamate => heme (module M00121, complete in this genome)]
(1) L-Glutamate <=> L-Glutamyl-tRNA(Glu). tRNA(Glu) + L-Glutamate + ATP <=> L-Glutamyl-tRNA(Glu) + Diphosphate + AMP (R05578, EC 6.1.1.17). Catalysed by glutamyl-tRNA synthetase: gltX (HRD70_10925).
(2) L-Glutamyl-tRNA(Glu) <=> (S)-4-Amino-5-oxopentanoate. L-Glutamyl-tRNA(Glu) + NADPH + H+ <=> (S)-4-Amino-5-oxopentanoate + tRNA(Glu) + NADP+ (R04109, EC 1.2.1.70). Catalysed by glutamyl-tRNA reductase: hemA (HRD70_16920).
(3) (S)-4-Amino-5-oxopentanoate <=> 5-Aminolevulinate. 5-Aminolevulinate <=> (S)-4-Amino-5-oxopentanoate (R02272, EC 5.4.3.8). Catalysed by glutamate-1-semialdehyde 2,1-aminomutase: hemL (HRD70_08570).
(4) 5-Aminolevulinate <=> Porphobilinogen. 2 5-Aminolevulinate <=> Porphobilinogen + 2 H2O (R00036, EC 4.2.1.24). Catalysed by porphobilinogen synthase: hemB (HRD70_05880).
(5) Porphobilinogen <=> Hydroxymethylbilane. 4 Porphobilinogen + H2O <=> Hydroxymethylbilane + 4 Ammonia (R00084, EC 2.5.1.61). Catalysed by hydroxymethylbilane synthase: hemC (HRD70_05495).
(6) Hydroxymethylbilane <=> Uroporphyrinogen III. Hydroxymethylbilane <=> Uroporphyrinogen III + H2O (R03165, EC 4.2.1.75). Catalysed by uroporphyrinogen-III synthase: hemD (HRD70_05490).
(7) Uroporphyrinogen III <=> Coproporphyrinogen III. Uroporphyrinogen III <=> Coproporphyrinogen III + 4 CO2 (R03197, EC 4.1.1.37). Catalysed by uroporphyrinogen decarboxylase: hemE (HRD70_02710).
(8) Coproporphyrinogen III <=> Protoporphyrinogen IX. Coproporphyrinogen III + Oxygen <=> Protoporphyrinogen IX + 2 CO2 + 2 H2O (R03220, EC 1.3.3.3). Catalysed by coproporphyrinogen III oxidase: hemF (HRD70_10700). Alternatively: Coproporphyrinogen III + 2 S-Adenosyl-L-methionine <=> Protoporphyrinogen IX + 2 CO2 + 2 L-Methionine + 2 5'-Deoxyadenosine (R06895, EC 1.3.98.3). Catalysed by oxygen-independent coproporphyrinogen III oxidase: hemN (HRD70_04610).
(9) Protoporphyrinogen IX <=> Protoporphyrin. Protoporphyrinogen IX + 3 Quinone <=> Protoporphyrin + 3 Hydroquinone (R09489, EC 1.3.5.3). Catalysed by menaquinone-dependent protoporphyrinogen oxidase: hemG (HRD70_05925).
(10) Protoporphyrin <=> Heme. Protoporphyrin + Fe2+ <=> Heme + 2 H+ (R00310, EC 4.98.1.1). Catalysed by protoporphyrin/coproporphyrin ferrochelatase: hemH (HRD70_20640).

[Valine/isoleucine biosynthesis, pyruvate => valine / 2-oxobutanoate => isoleucine (module M00019, complete in this genome)]
(1) Pyruvate <=> (S)-2-Acetolactate. (S)-2-Acetolactate + CO2 <=> 2 Pyruvate (R00226, EC 2.2.1.6). Catalysed by acetolactate synthase I/II/III large subunit: HRD70_05245, ilvI (HRD70_08210), ilvB (HRD70_15345); acetolactate synthase I/III small subunit: ilvN (HRD70_08215), ilvN (HRD70_15340); acetolactate synthase II small subunit: ilvM (HRD70_05250).
(2) (S)-2-Acetolactate <=> 3-Hydroxy-3-methyl-2-oxobutanoic acid (R05071, EC 1.1.1.86). Catalysed by ketol-acid reductoisomerase: ilvC (HRD70_05280).
(3) 3-Hydroxy-3-methyl-2-oxobutanoic acid <=> (R)-2,3-Dihydroxy-3-methylbutanoate. (R)-2,3-Dihydroxy-3-methylbutanoate + NADP+ <=> 3-Hydroxy-3-methyl-2-oxobutanoic acid + NADPH + H+ (R04440, EC 1.1.1.86). Catalysed by ketol-acid reductoisomerase: ilvC.
* Alternative to steps 2-3: (S)-2-Acetolactate => (R)-2,3-Dihydroxy-3-methylbutanoate. (R)-2,3-Dihydroxy-3-methylbutanoate + NADP+ <=> (S)-2-Acetolactate + NADPH + H+ (R04439, EC 1.1.1.86). Catalysed by ketol-acid reductoisomerase: ilvC.
(4) (R)-2,3-Dihydroxy-3-methylbutanoate <=> 3-Methyl-2-oxobutanoic acid. (R)-2,3-Dihydroxy-3-methylbutanoate <=> 3-Methyl-2-oxobutanoic acid + H2O (R04441, EC 4.2.1.9). Catalysed by dihydroxy-acid dehydratase: ilvD (HRD70_05260).
(5) 3-Methyl-2-oxobutanoic acid <=> L-Valine. L-Valine + 2-Oxoglutarate <=> 3-Methyl-2-oxobutanoic acid + L-Glutamate (R01214, EC 2.6.1.42). Catalysed by branched-chain amino acid aminotransferase: HRD70_05255.
(6) New starting compound: 2-Oxobutanoate <=> (S)-2-Aceto-2-hydroxybutanoate. Pyruvate + 2-Oxobutanoate <=> (S)-2-Aceto-2-hydroxybutanoate + CO2 (R08648, EC 2.2.1.6). Catalysed by acetolactate synthase I/II/III large subunit: HRD70_05245, ilvI, ilvB; acetolactate synthase I/III small subunit: ilvN; acetolactate synthase II small subunit: ilvM.
(7) (S)-2-Aceto-2-hydroxybutanoate <=> (R)-3-Hydroxy-3-methyl-2-oxopentanoate (R05069, EC 1.1.1.86). Catalysed by ketol-acid reductoisomerase: ilvC.
(8) (R)-3-Hydroxy-3-methyl-2-oxopentanoate <=> (R)-2,3-Dihydroxy-3-methylpentanoate. (R)-2,3-Dihydroxy-3-methylpentanoate + NADP+ <=> (R)-3-Hydroxy-3-methyl-2-oxopentanoate + NADPH + H+ (R05068, EC 1.1.1.86). Catalysed by ketol-acid reductoisomerase: ilvC.
(9) (R)-2,3-Dihydroxy-3-methylpentanoate <=> (S)-3-Methyl-2-oxopentanoic acid. (R)-2,3-Dihydroxy-3-methylpentanoate <=> (S)-3-Methyl-2-oxopentanoic acid + H2O (R05070, EC 4.2.1.9). Catalysed by dihydroxy-acid dehydratase: ilvD.
(10) (S)-3-Methyl-2-oxopentanoic acid <=> L-Isoleucine. L-Isoleucine + 2-Oxoglutarate <=> (S)-3-Methyl-2-oxopentanoic acid + L-Glutamate (R02199, EC 2.6.1.42). Catalysed by branched-chain amino acid aminotransferase: HRD70_05255.

[Histidine biosynthesis, PRPP => histidine (module M00026, complete in this genome)]
(1) 5-Phospho-alpha-D-ribose 1-diphosphate <=> 1-(5-Phospho-D-ribosyl)-ATP. 1-(5-Phospho-D-ribosyl)-ATP + Diphosphate <=> ATP + 5-Phospho-alpha-D-ribose 1-diphosphate (R01071, EC 2.4.2.17). Catalysed by ATP phosphoribosyltransferase: hisG (HRD70_18805).
(2) 1-(5-Phospho-D-ribosyl)-ATP <=> Phosphoribosyl-AMP. 1-(5-Phospho-D-ribosyl)-ATP + H2O <=> Phosphoribosyl-AMP + Diphosphate (R04035, EC 3.6.1.31). Catalysed by phosphoribosyl-AMP cyclohydrolase / phosphoribosyl-ATP pyrophosphohydrolase: HRD70_18840.
(3) Phosphoribosyl-AMP <=> 5-(5-Phospho-D-ribosylaminoformimino)-1-(5-phosphoribosyl)-imidazole-4-carboxamide. Phosphoribosyl-AMP + H2O <=> 5-(5-Phospho-D-ribosylaminoformimino)-1-(5-phosphoribosyl)-imidazole-4-carboxamide (R04037, EC 3.5.4.19). Catalysed by phosphoribosyl-AMP cyclohydrolase / phosphoribosyl-ATP pyrophosphohydrolase: HRD70_18840.
(4) 5-(5-Phospho-D-ribosylaminoformimino)-1-(5-phosphoribosyl)-imidazole-4-carboxamide <=> N-(5'-Phospho-D-1'-ribulosylformimino)-5-amino-1-(5''-phospho-D-ribosyl)-4-imidazolecarboxamide (R04640, EC 5.3.1.16). Catalysed by phosphoribosylformimino-5-aminoimidazole carboxamide ribotide isomerase: hisA (HRD70_18830).
(5) N-(5'-Phospho-D-1'-ribulosylformimino)-5-amino-1-(5''-phospho-D-ribosyl)-4-imidazolecarboxamide <=> D-erythro-1-(Imidazol-4-yl)glycerol 3-phosphate. N-(5'-Phospho-D-1'-ribulosylformimino)-5-amino-1-(5''-phospho-D-ribosyl)-4-imidazolecarboxamide + L-Glutamine <=> D-erythro-1-(Imidazol-4-yl)glycerol 3-phosphate + 1-(5'-Phosphoribosyl)-5-amino-4-imidazolecarboxamide + L-Glutamate (R04558, EC 4.3.2.10). Catalysed by imidazole glycerol-phosphate synthase subunit HisF: hisF (HRD70_18835); imidazole glycerol-phosphate synthase subunit HisH: hisH (HRD70_18825).
(6) D-erythro-1-(Imidazol-4-yl)glycerol 3-phosphate <=> 3-(Imidazol-4-yl)-2-oxopropyl phosphate. D-erythro-1-(Imidazol-4-yl)glycerol 3-phosphate <=> 3-(Imidazol-4-yl)-2-oxopropyl phosphate + H2O (R03457, EC 4.2.1.19). Catalysed by imidazoleglycerol-phosphate dehydratase / histidinol-phosphatase: hisB (HRD70_18820).
(7) 3-(Imidazol-4-yl)-2-oxopropyl phosphate <=> L-Histidinol phosphate. L-Histidinol phosphate + 2-Oxoglutarate <=> 3-(Imidazol-4-yl)-2-oxopropyl phosphate + L-Glutamate (R03243, EC 2.6.1.9). Catalysed by histidinol-phosphate aminotransferase: hisC (HRD70_18815).
(8) L-Histidinol phosphate <=> L-Histidinol. L-Histidinol phosphate + H2O <=> L-Histidinol + Orthophosphate (R03013, EC 3.1.3.15). Catalysed by imidazoleglycerol-phosphate dehydratase / histidinol-phosphatase: hisB.
(9) L-Histidinol <=> L-Histidinal. L-Histidinol + NAD+ <=> L-Histidinal + NADH + H+ (R03012, EC 1.1.1.23). Catalysed by histidinol dehydrogenase: hisD (HRD70_18810).
(10) L-Histidinal <=> L-Histidine. L-Histidinal + H2O + NAD+ <=> L-Histidine + NADH + H+ (R01163, EC 1.1.1.23). Catalysed by histidinol dehydrogenase: hisD.

[Riboflavin biosynthesis, plants and bacteria, GTP => riboflavin/FMN/FAD (module M00125, complete in this genome)]
(1) GTP <=> 2,5-Diamino-6-(5-phospho-D-ribosylamino)pyrimidin-4(3H)-one. GTP + 4 H2O <=> Formate + 2,5-Diamino-6-(5-phospho-D-ribosylamino)pyrimidin-4(3H)-one + 2 Orthophosphate (R00425, EC 3.5.4.25). Catalysed by GTP cyclohydrolase II: ribA (HRD70_15790).
(2) 2,5-Diamino-6-(5-phospho-D-ribosylamino)pyrimidin-4(3H)-one <=> 5-Amino-6-(5'-phosphoribosylamino)uracil. 2,5-Diamino-6-(5-phospho-D-ribosylamino)pyrimidin-4(3H)-one + H2O <=> 5-Amino-6-(5'-phosphoribosylamino)uracil + Ammonia (R03459, EC 3.5.4.26). Catalysed by diaminohydroxyphosphoribosylaminopyrimidine deaminase / 5-amino-6-(5-phosphoribosylamino)uracil reductase: ribD (HRD70_21050).
(3) 5-Amino-6-(5'-phosphoribosylamino)uracil <=> 5-Amino-6-(5'-phospho-D-ribitylamino)uracil. 5-Amino-6-(5'-phospho-D-ribitylamino)uracil + NADP+ <=> 5-Amino-6-(5'-phosphoribosylamino)uracil + NADPH + H+ (R03458, EC 1.1.1.193). Catalysed by diaminohydroxyphosphoribosylaminopyrimidine deaminase / 5-amino-6-(5-phosphoribosylamino)uracil reductase: ribD.
(4) 5-Amino-6-(5'-phospho-D-ribitylamino)uracil <=> 5-Amino-6-(1-D-ribitylamino)uracil. 5-Amino-6-(5'-phospho-D-ribitylamino)uracil + H2O <=> 5-Amino-6-(1-D-ribitylamino)uracil + Orthophosphate (R07280, EC 3.1.3.104). Catalysed by FMN hydrolase / 5-amino-6-(5-phospho-D-ribitylamino)uracil phosphatase: HRD70_17310; FMN hydrolase / 5-amino-6-(5-phospho-D-ribitylamino)uracil phosphatase: yigB (HRD70_05530).
(5) New starting compound: D-Ribulose 5-phosphate <=> L-3,4-Dihydroxybutan-2-one 4-phosphate. D-Ribulose 5-phosphate <=> L-3,4-Dihydroxybutan-2-one 4-phosphate + Formate (R07281, EC 4.1.99.12). Catalysed by 3,4-dihydroxy 2-butanone 4-phosphate synthase: ribB (HRD70_01595).
(6) 5-Amino-6-(1-D-ribitylamino)uracil + L-3,4-Dihydroxybutan-2-one 4-phosphate <=> 6,7-Dimethyl-8-(D-ribityl)lumazine. 5-Amino-6-(1-D-ribitylamino)uracil + L-3,4-Dihydroxybutan-2-one 4-phosphate <=> 6,7-Dimethyl-8-(D-ribityl)lumazine + 2 H2O + Orthophosphate (R04457, EC 2.5.1.78). Catalysed by 6,7-dimethyl-8-ribityllumazine synthase: ribE (HRD70_21045).
(7) 6,7-Dimethyl-8-(D-ribityl)lumazine <=> Riboflavin. 2 6,7-Dimethyl-8-(D-ribityl)lumazine <=> Riboflavin + 5-Amino-6-(1-D-ribitylamino)uracil (R00066, EC 2.5.1.9). Catalysed by riboflavin synthase: HRD70_14845.
(8) Riboflavin <=> FMN. ATP + Riboflavin <=> ADP + FMN (R00549, EC 2.7.1.26). Catalysed by riboflavin kinase / FMN adenylyltransferase: ribF (HRD70_08010).
(9) FMN <=> FAD. ATP + FMN <=> Diphosphate + FAD (R00161, EC 2.7.7.2). Catalysed by riboflavin kinase / FMN adenylyltransferase: ribF.

[Menaquinone biosynthesis, chorismate (+ polyprenyl-PP) => menaquinol (module M00116, complete in this genome)]
(1) Chorismate <=> Isochorismate (R01717, EC 5.4.4.2). Catalysed by isochorismate synthase: HRD70_01290; menaquinone-specific isochorismate synthase: menF (HRD70_11760).
(2) Isochorismate <=> 2-Succinyl-5-enolpyruvyl-6-hydroxy-3-cyclohexene-1-carboxylate. Isochorismate + 2-Oxoglutarate <=> 2-Succinyl-5-enolpyruvyl-6-hydroxy-3-cyclohexene-1-carboxylate + CO2 (R08165, EC 2.2.1.9). Catalysed by 2-succinyl-5-enolpyruvyl-6-hydroxy-3-cyclohexene-1-carboxylate synthase: menD (HRD70_11765).
(3) 2-Succinyl-5-enolpyruvyl-6-hydroxy-3-cyclohexene-1-carboxylate <=> (1R,6R)-6-Hydroxy-2-succinylcyclohexa-2,4-diene-1-carboxylate. 2-Succinyl-5-enolpyruvyl-6-hydroxy-3-cyclohexene-1-carboxylate <=> (1R,6R)-6-Hydroxy-2-succinylcyclohexa-2,4-diene-1-carboxylate + Pyruvate (R08166, EC 4.2.99.20). Catalysed by 2-succinyl-6-hydroxy-2,4-cyclohexadiene-1-carboxylate synthase: menH (HRD70_11770).
(4) (1R,6R)-6-Hydroxy-2-succinylcyclohexa-2,4-diene-1-carboxylate <=> 2-Succinylbenzoate. 2-Succinylbenzoate + H2O <=> (1R,6R)-6-Hydroxy-2-succinylcyclohexa-2,4-diene-1-carboxylate (R04031, EC 4.2.1.113). Catalysed by o-succinylbenzoate synthase: menC (HRD70_11780).
(5) 2-Succinylbenzoate <=> 2-Succinylbenzoyl-CoA. ATP + 2-Succinylbenzoate + CoA <=> AMP + Diphosphate + 2-Succinylbenzoyl-CoA (R04030, EC 6.2.1.26). Catalysed by o-succinylbenzoate---CoA ligase: menE (HRD70_11785).
(6) 2-Succinylbenzoyl-CoA <=> 1,4-Dihydroxy-2-naphthoyl-CoA. 2-Succinylbenzoyl-CoA <=> 1,4-Dihydroxy-2-naphthoyl-CoA + H2O (R07263, EC 4.1.3.36). Catalysed by naphthoate synthase: menB (HRD70_11775).
(7) 1,4-Dihydroxy-2-naphthoyl-CoA <=> 1,4-Dihydroxy-2-naphthoate. 1,4-Dihydroxy-2-naphthoyl-CoA + H2O <=> 1,4-Dihydroxy-2-naphthoate + CoA (R07262, EC 3.1.2.28). Catalysed by 1,4-dihydroxy-2-naphthoyl-CoA hydrolase: menI (HRD70_14775).
(8) 1,4-Dihydroxy-2-naphthoate + all-trans-Polyprenyl diphosphate <=> Demethylmenaquinol. all-trans-Polyprenyl diphosphate + 1,4-Dihydroxy-2-naphthoate <=> Demethylmenaquinol + Diphosphate + CO2 (R10757, EC 2.5.1.74). Catalysed by 1,4-dihydroxy-2-naphthoate polyprenyltransferase: HRD70_05030.
(9) Demethylmenaquinol <=> Menaquinol. Demethylmenaquinol + S-Adenosyl-L-methionine <=> Menaquinol + S-Adenosyl-L-homocysteine (R09736, EC 2.1.1.163). Catalysed by demethylmenaquinone methyltransferase / 2-methoxy-6-polyprenyl-1,4-benzoquinol methylase: ubiE (HRD70_05845).

[Ubiquinone biosynthesis, prokaryotes, chorismate (+ polyprenyl-PP) => ubiquinol (module M00117, complete in this genome)]
(1) Chorismate <=> 4-Hydroxybenzoate. 4-Hydroxybenzoate + Pyruvate <=> Chorismate (R01302, EC 4.1.3.40). Catalysed by chorismate lyase: ubiC (HRD70_02510).
(2) 4-Hydroxybenzoate + all-trans-Polyprenyl diphosphate <=> 4-Hydroxy-3-polyprenylbenzoate. all-trans-Polyprenyl diphosphate + 4-Hydroxybenzoate <=> 4-Hydroxy-3-polyprenylbenzoate + Diphosphate (R05000, EC 2.5.1.39). Catalysed by 4-hydroxybenzoate polyprenyltransferase: ubiA (HRD70_02505).
(3) 4-Hydroxy-3-polyprenylbenzoate <=> 2-Polyprenylphenol. 2-Polyprenylphenol + CO2 <=> 4-Hydroxy-3-polyprenylbenzoate (R04985, EC 4.1.1.98). Catalysed by 4-hydroxy-3-polyprenylbenzoate decarboxylase: ubiD (HRD70_05890); flavin prenyltransferase: HRD70_11510.
(4) 2-Polyprenylphenol <=> 2-Polyprenyl-6-hydroxyphenol. 2-Polyprenylphenol + NADPH + H+ + Oxygen <=> 2-Polyprenyl-6-hydroxyphenol + NADP+ + H2O (R08768, EC 1.14.13.240). Catalysed by 2-polyprenylphenol 6-hydroxylase: ubiI (HRD70_00575).
(5) 2-Polyprenyl-6-hydroxyphenol <=> 2-Polyprenyl-6-methoxyphenol. 2-Polyprenyl-6-hydroxyphenol + S-Adenosyl-L-methionine <=> 2-Polyprenyl-6-methoxyphenol + S-Adenosyl-L-homocysteine (R08769, EC 2.1.1.222). Catalysed by 2-polyprenyl-6-hydroxyphenyl methylase / 3-demethylubiquinone-9 3-methyltransferase: ubiG (HRD70_11830).
(6) 2-Polyprenyl-6-methoxyphenol <=> 2-Methoxy-6-all-trans-polyprenyl-1,4-benzoquinol. 2-Polyprenyl-6-methoxyphenol + Oxygen <=> 2-Methoxy-6-all-trans-polyprenyl-1,4-benzoquinol + H2O (R12658, EC 1.14.13.-). Catalysed by 2-octaprenyl-6-methoxyphenol hydroxylase: ubiH (HRD70_00580).
(7) 2-Methoxy-6-all-trans-polyprenyl-1,4-benzoquinol <=> 5-Methoxy-2-methyl-3-(all-trans-polyprenyl)benzene-1,4-diol. S-Adenosyl-L-methionine + 2-Methoxy-6-all-trans-polyprenyl-1,4-benzoquinol <=> S-Adenosyl-L-homocysteine + 5-Methoxy-2-methyl-3-(all-trans-polyprenyl)benzene-1,4-diol (R09737, EC 2.1.1.201). Catalysed by demethylmenaquinone methyltransferase / 2-methoxy-6-polyprenyl-1,4-benzoquinol methylase: ubiE.
(8) 5-Methoxy-2-methyl-3-(all-trans-polyprenyl)benzene-1,4-diol <=> 3-Demethylubiquinol. 5-Methoxy-2-methyl-3-(all-trans-polyprenyl)benzene-1,4-diol + Reduced acceptor + Oxygen <=> 3-Demethylubiquinol + Acceptor + H2O (R12067, EC 1.14.99.60). Catalysed by 3-demethoxyubiquinol 3-hydroxylase: ubiF (HRD70_19940).
(9) 3-Demethylubiquinol <=> Ubiquinol. S-Adenosyl-L-methionine + 3-Demethylubiquinol <=> S-Adenosyl-L-homocysteine + Ubiquinol (R12657, EC 2.1.1.64). Catalysed by 2-polyprenyl-6-hydroxyphenyl methylase / 3-demethylubiquinone-9 3-methyltransferase: ubiG.

[Siroheme biosynthesis, glutamyl-tRNA => siroheme (module M00846, complete in this genome)]
(1) L-Glutamyl-tRNA(Glu) <=> (S)-4-Amino-5-oxopentanoate. Reaction R04109 (hemA), as in step 2 of module M00121.
(2) (S)-4-Amino-5-oxopentanoate <=> 5-Aminolevulinate. Reaction R02272 (hemL), as in step 3 of module M00121.
(3) 5-Aminolevulinate <=> Porphobilinogen. Reaction R00036 (hemB), as in step 4 of module M00121.
(4) Porphobilinogen <=> Hydroxymethylbilane. Reaction R00084 (hemC), as in step 5 of module M00121.
(5) Hydroxymethylbilane <=> Uroporphyrinogen III. Reaction R03165 (hemD), as in step 6 of module M00121.
(6) Uroporphyrinogen III <=> Precorrin 2. 2 S-Adenosyl-L-methionine + Uroporphyrinogen III <=> 2 S-Adenosyl-L-homocysteine + Precorrin 2 (R03194, EC 2.1.1.107). Catalysed by uroporphyrin-III C-methyltransferase / precorrin-2 dehydrogenase / sirohydrochlorin ferrochelatase: cobA (HRD70_03290), cobA (HRD70_08695); uroporphyrin-III C-methyltransferase: cobA (HRD70_18720); uroporphyrin-III C-methyltransferase: hemX (HRD70_05485).
(7) Precorrin 2 <=> Sirohydrochlorin. Precorrin 2 + NAD+ <=> Sirohydrochlorin + NADH + H+ (R03947, EC 1.3.1.76). Catalysed by uroporphyrin-III C-methyltransferase / precorrin-2 dehydrogenase / sirohydrochlorin ferrochelatase: cobA.
(8) Sirohydrochlorin <=> Siroheme. Siroheme + 2 H+ <=> Fe2+ + Sirohydrochlorin (R02864, EC 4.99.1.4). Catalysed by uroporphyrin-III C-methyltransferase / precorrin-2 dehydrogenase / sirohydrochlorin ferrochelatase: cobA.

[Ubiquinone biosynthesis, O2-independent, prokaryotes, chorismate (+ polyprenyl-PP) => ubiquinol (module M00989, complete in this genome)]
(1) Chorismate <=> 4-Hydroxybenzoate. Reaction R01302 (ubiC), as in step 1 of module M00117.
(2) 4-Hydroxybenzoate + all-trans-Polyprenyl diphosphate <=> 4-Hydroxy-3-polyprenylbenzoate. Reaction R05000 (ubiA), as in step 2 of module M00117.
(3) 4-Hydroxy-3-polyprenylbenzoate <=> 2-Polyprenylphenol. Reaction R04985 (ubiD, HRD70_11510), as in step 3 of module M00117.
(4) 2-Polyprenylphenol <=> 2-Polyprenyl-6-hydroxyphenol. 2-Polyprenylphenol + Prephenate + Acceptor <=> 2-Polyprenyl-6-hydroxyphenol + Phenylpyruvate + CO2 + Reduced acceptor (R13439, EC 1.97.1.15). Catalysed by 2-(all-trans-polyprenyl)phenol 6-hydroxylase (prephenate) UbiU: HRD70_07165; 2-(all-trans-polyprenyl)phenol 6-hydroxylase (prephenate) UbiV: HRD70_07160.
(5) 2-Polyprenyl-6-hydroxyphenol <=> 2-Polyprenyl-6-methoxyphenol. Reaction R08769 (ubiG), as in step 5 of module M00117.
(6) 2-Polyprenyl-6-methoxyphenol <=> 2-Methoxy-6-all-trans-polyprenyl-1,4-benzoquinol. 2-Polyprenyl-6-methoxyphenol + Prephenate + Acceptor <=> 2-Methoxy-6-all-trans-polyprenyl-1,4-benzoquinol + Phenylpyruvate + CO2 + Reduced acceptor (R13440, EC 1.97.1.15). Catalysed by 2-(all-trans-polyprenyl)phenol 6-hydroxylase (prephenate) UbiU: HRD70_07165; 2-(all-trans-polyprenyl)phenol 6-hydroxylase (prephenate) UbiV: HRD70_07160.
(7) 2-Methoxy-6-all-trans-polyprenyl-1,4-benzoquinol <=> 5-Methoxy-2-methyl-3-(all-trans-polyprenyl)benzene-1,4-diol. Reaction R09737 (ubiE), as in step 7 of module M00117.
(8) 5-Methoxy-2-methyl-3-(all-trans-polyprenyl)benzene-1,4-diol <=> 3-Demethylubiquinol. 5-Methoxy-2-methyl-3-(all-trans-polyprenyl)benzene-1,4-diol + Prephenate + Acceptor <=> 3-Demethylubiquinol + Phenylpyruvate + CO2 + Reduced acceptor (R13441, EC 1.97.1.15). Catalysed by 2-(all-trans-polyprenyl)phenol 6-hydroxylase (prephenate) UbiU: HRD70_07165; 2-(all-trans-polyprenyl)phenol 6-hydroxylase (prephenate) UbiV: HRD70_07160.
(9) 3-Demethylubiquinol <=> Ubiquinol. Reaction R12657 (ubiG), as in step 9 of module M00117.

[Shikimate pathway, phosphoenolpyruvate + erythrose-4P => chorismate (module M00022, complete in this genome)]
(1) Phosphoenolpyruvate + D-Erythrose 4-phosphate <=> 2-Dehydro-3-deoxy-D-arabino-heptonate 7-phosphate. Phosphoenolpyruvate + D-Erythrose 4-phosphate + H2O <=> 2-Dehydro-3-deoxy-D-arabino-heptonate 7-phosphate + Orthophosphate (R01826, EC 2.5.1.54). Catalysed by 3-deoxy-7-phosphoheptulonate synthase: HRD70_09230, HRD70_14740, aroG (HRD70_19550).
(2) 2-Dehydro-3-deoxy-D-arabino-heptonate 7-phosphate <=> 3-Dehydroquinate. 2-Dehydro-3-deoxy-D-arabino-heptonate 7-phosphate <=> 3-Dehydroquinate + Orthophosphate (R03083, EC 4.2.3.4). Catalysed by 3-dehydroquinate synthase: aroB (HRD70_03320).
(3) 3-Dehydroquinate <=> 3-Dehydroshikimate. 3-Dehydroquinate <=> 3-Dehydroshikimate + H2O (R03084, EC 4.2.1.10). Catalysed by 3-dehydroquinate dehydratase II: aroQ (HRD70_02320).
(4) 3-Dehydroshikimate <=> Shikimate. Shikimate + NADP+ <=> 3-Dehydroshikimate + NADPH + H+ (R02413, EC 1.1.1.25). Catalysed by shikimate dehydrogenase: aroE (HRD70_02875).
(5) Shikimate <=> Shikimate 3-phosphate. ATP + Shikimate <=> ADP + Shikimate 3-phosphate (R02412, EC 2.7.1.71). Catalysed by shikimate kinase: aroK (HRD70_03325), aroL (HRD70_21485).
(6) Shikimate 3-phosphate <=> 5-O-(1-Carboxyvinyl)-3-phosphoshikimate. Phosphoenolpyruvate + Shikimate 3-phosphate <=> Orthophosphate + 5-O-(1-Carboxyvinyl)-3-phosphoshikimate (R03460, EC 2.5.1.19). Catalysed by 3-phosphoshikimate 1-carboxyvinyltransferase: aroA (HRD70_12575).
(7) 5-O-(1-Carboxyvinyl)-3-phosphoshikimate <=> Chorismate. 5-O-(1-Carboxyvinyl)-3-phosphoshikimate <=> Chorismate + Orthophosphate (R01714, EC 4.2.3.5). Catalysed by chorismate synthase: aroC (HRD70_11340).

[Tryptophan biosynthesis, chorismate => tryptophan (module M00023, complete in this genome)]
(1) Chorismate <=> Anthranilate. Chorismate + Ammonia <=> Anthranilate + Pyruvate + H2O (R00985, EC 4.1.3.27). Catalysed by anthranilate synthase component I: HRD70_15895; anthranilate synthase component II: HRD70_15900. Alternatively: Chorismate + L-Glutamine <=> Anthranilate + Pyruvate + L-Glutamate (R00986, EC 4.1.3.27). Catalysed by anthranilate synthase component I: HRD70_15895; anthranilate synthase component II: HRD70_15900.
(2) Anthranilate <=> N-(5-Phospho-D-ribosyl)anthranilate. N-(5-Phospho-D-ribosyl)anthranilate + Diphosphate <=> Anthranilate + 5-Phospho-alpha-D-ribose 1-diphosphate (R01073, EC 2.4.2.18). Catalysed by anthranilate phosphoribosyltransferase: trpD (HRD70_15905).
(3) N-(5-Phospho-D-ribosyl)anthranilate <=> 1-(2-Carboxyphenylamino)-1-deoxy-D-ribulose 5-phosphate (R03509, EC 5.3.1.24). Catalysed by indole-3-glycerol phosphate synthase / phosphoribosylanthranilate isomerase: trpCF (HRD70_15910).
(4) 1-(2-Carboxyphenylamino)-1-deoxy-D-ribulose 5-phosphate <=> Indoleglycerol phosphate. 1-(2-Carboxyphenylamino)-1-deoxy-D-ribulose 5-phosphate <=> Indoleglycerol phosphate + CO2 + H2O (R03508, EC 4.1.1.48). Catalysed by indole-3-glycerol phosphate synthase / phosphoribosylanthranilate isomerase: trpCF.
(5) Indoleglycerol phosphate <=> L-Tryptophan. L-Serine + Indoleglycerol phosphate <=> L-Tryptophan + D-Glyceraldehyde 3-phosphate + H2O (R02722, EC 4.2.1.20). Catalysed by tryptophan synthase alpha chain: trpA (HRD70_15920); tryptophan synthase beta chain: trpB (HRD70_15915).

[Glyoxylate cycle (module M00012, complete in this genome)]
(1) Acetyl-CoA + Oxaloacetate <=> Citrate. Citrate + CoA <=> Acetyl-CoA + H2O + Oxaloacetate (R00351, EC 2.3.3.1). Catalysed by citrate synthase: HRD70_19705.
(2) Citrate <=> cis-Aconitate. Citrate <=> cis-Aconitate + H2O (R01325, EC 4.2.1.3). Catalysed by aconitate hydratase: acnA (HRD70_15795); aconitate hydratase 2 / 2-methylisocitrate dehydratase: acnB (HRD70_08420).
(3) cis-Aconitate <=> Isocitrate. Isocitrate <=> cis-Aconitate + H2O (R01900, EC 4.2.1.3). Catalysed by aconitate hydratase: acnA; aconitate hydratase 2 / 2-methylisocitrate dehydratase: acnB.
(4) Isocitrate <=> Glyoxylate. Isocitrate <=> Succinate + Glyoxylate (R00479, EC 4.1.3.1). Catalysed by isocitrate/methylisocitrate lyase: aceA (HRD70_02625).
(5) Acetyl-CoA + Glyoxylate <=> (S)-Malate. (S)-Malate + CoA <=> Acetyl-CoA + H2O + Glyoxylate (R00472, EC 2.3.3.9). Catalysed by malate synthase: aceB (HRD70_02630).
(6) (S)-Malate <=> Oxaloacetate. (S)-Malate + NAD+ <=> Oxaloacetate + NADH + H+ (R00342, EC 1.1.1.37). Catalysed by malate dehydrogenase: mdh (HRD70_07005).

[Threonine biosynthesis, aspartate => homoserine => threonine (module M00018, complete in this genome)]
(1) L-Aspartate <=> 4-Phospho-L-aspartate. ATP + L-Aspartate <=> ADP + 4-Phospho-L-aspartate (R00480, EC 2.7.2.4). Catalysed by aspartate kinase: lysC (HRD70_02560); bifunctional aspartokinase / homoserine dehydrogenase 1: thrA (HRD70_07930); bifunctional aspartokinase / homoserine dehydrogenase 2: HRD70_05075.
(2) 4-Phospho-L-aspartate <=> L-Aspartate 4-semialdehyde. L-Aspartate 4-semialdehyde + Orthophosphate + NADP+ <=> 4-Phospho-L-aspartate + NADPH + H+ (R02291, EC 1.2.1.11). Catalysed by aspartate-semialdehyde dehydrogenase: asd (HRD70_03510).
(3) L-Aspartate 4-semialdehyde <=> L-Homoserine. L-Homoserine + NAD+ <=> L-Aspartate 4-semialdehyde + NADH + H+ (R01773, EC 1.1.1.3). Catalysed by bifunctional aspartokinase / homoserine dehydrogenase 1: thrA; bifunctional aspartokinase / homoserine dehydrogenase 2: HRD70_05075. Alternatively: L-Homoserine + NADP+ <=> L-Aspartate 4-semialdehyde + NADPH + H+ (R01775, EC 1.1.1.3). Catalysed by bifunctional aspartokinase / homoserine dehydrogenase 1: thrA; bifunctional aspartokinase / homoserine dehydrogenase 2: HRD70_05075.
(4) L-Homoserine <=> O-Phospho-L-homoserine. ATP + L-Homoserine <=> ADP + O-Phospho-L-homoserine (R01771, EC 2.7.1.39). Catalysed by homoserine kinase: thrB (HRD70_07935).
(5) O-Phospho-L-homoserine <=> L-Threonine. O-Phospho-L-homoserine + H2O <=> L-Threonine + Orthophosphate (R01466, EC 4.2.3.1). Catalysed by threonine synthase: thrC (HRD70_07940).

[Pantothenate biosynthesis, valine/L-aspartate => pantothenate (module M00119, complete in this genome)]
(1) L-Valine <=> 3-Methyl-2-oxobutanoic acid. Reaction R01214 (HRD70_05255), as in step 5 of module M00019.
(2) 3-Methyl-2-oxobutanoic acid <=> 2-Dehydropantoate. 5,10-Methylenetetrahydrofolate + 3-Methyl-2-oxobutanoic acid + H2O <=> Tetrahydrofolate + 2-Dehydropantoate (R01226, EC 2.1.2.11). Catalysed by 3-methyl-2-oxobutanoate hydroxymethyltransferase: panB (HRD70_08505).
(3) 2-Dehydropantoate <=> (R)-Pantoate. (R)-Pantoate + NADP+ <=> 2-Dehydropantoate + NADPH + H+ (R02472, EC 1.1.1.169). Catalysed by 2-dehydropantoate 2-reductase: panE (HRD70_21000).
(4) New starting compound: L-Aspartate <=> beta-Alanine. L-Aspartate <=> beta-Alanine + CO2 (R00489, EC 4.1.1.11, 4.1.1.15). Catalysed by aspartate 1-decarboxylase: panD (HRD70_08495); glutamate decarboxylase: HRD70_01725.
(5) (R)-Pantoate + beta-Alanine <=> Pantothenate. ATP + (R)-Pantoate + beta-Alanine <=> AMP + Diphosphate + Pantothenate (R02473, EC 6.3.2.1). Catalysed by pantoate--beta-alanine ligase: panC (HRD70_08500).

[Leucine biosynthesis, 2-oxoisovalerate => 2-oxoisocaproate (module M00432, complete in this genome)]
(1) 3-Methyl-2-oxobutanoic acid + Acetyl-CoA <=> alpha-Isopropylmalate. alpha-Isopropylmalate + CoA <=> Acetyl-CoA + 3-Methyl-2-oxobutanoic acid + H2O (R01213, EC 2.3.3.13). Catalysed by 2-isopropylmalate synthase: leuA (HRD70_01025), leuA (HRD70_08190).
(2) alpha-Isopropylmalate <=> (2R,3S)-3-Isopropylmalate. alpha-Isopropylmalate <=> 2-Isopropylmaleate + H2O (R03968, EC 4.2.1.33). Catalysed by 3-isopropylmalate/(R)-2-methylmalate dehydratase large subunit: leuC (HRD70_08180); 3-isopropylmalate/(R)-2-methylmalate dehydratase small subunit: leuD (HRD70_08175). Then: (2R,3S)-3-Isopropylmalate <=> 2-Isopropylmaleate + H2O (R04001, EC 4.2.1.33). Catalysed by 3-isopropylmalate/(R)-2-methylmalate dehydratase large subunit: leuC; 3-isopropylmalate/(R)-2-methylmalate dehydratase small subunit: leuD.
(3) (2R,3S)-3-Isopropylmalate => 4-Methyl-2-oxopentanoate. (2R,3S)-3-Isopropylmalate + NAD+ <=> (2S)-2-Isopropyl-3-oxosuccinate + NADH + H+ (R04426, EC 1.1.1.85). Catalysed by 3-isopropylmalate dehydrogenase: leuB (HRD70_08185). Then: 4-Methyl-2-oxopentanoate + CO2 <=> (2S)-2-Isopropyl-3-oxosuccinate (R01652). Non-enzymatic.

[Phenylalanine biosynthesis, chorismate => phenylpyruvate => phenylalanine (module M00024, complete in this genome)]
(1) Chorismate <=> Prephenate (R01715, EC 5.4.99.5). Catalysed by chorismate mutase / prephenate dehydratase: pheA (HRD70_09240); chorismate mutase / prephenate dehydrogenase: tyrA (HRD70_09235).
(2) Prephenate <=> Phenylpyruvate. Prephenate <=> Phenylpyruvate + H2O + CO2 (R01373, EC 4.2.1.51, 4.2.1.91). Catalysed by cyclohexadienyl dehydratase: HRD70_08890; chorismate mutase / prephenate dehydratase: pheA.
